One subsystem of KBase model GCF_001021935.1, a genome-scale metabolic model of Xanthomonas translucens pv. undulosa: 22 reactions and 16 genes.
The model file names no subsystems; reactions are grouped by the subsystem or pathway that their identifiers have in BiGG, VMH, KEGG or MetaCyc, so a group may be only a fragment of its pathway.

1. biotin-carboxyl-carrier-protein:carbon-dioxide ligase (ADP-forming), EC 6.3.4.14
   ATP + H2CO3 + Holo-[carboxylase] ⇌ ADP + Phosphate + H+ + Carboxybiotin-carboxyl-carrier protein  (cytosol)
   Genes: FD63_RS17920 and FD63_RS17050 and FD63_RS17055
   KEGG R04385

2. [Acyl-carrier-protein] acetyltransferase
   CoA + H+ + hexadecanoyl-acp ⇌ Palmitoyl-CoA + ACP  (cytosol)
   Genes: FD63_RS09440 and FD63_RS04310 and FD63_RS17585

3. Malonyl-CoA:[acyl-carrier-protein] S-malonyltransferase, EC 2.3.1.39, 2.3.1.85, 2.3.1.86
   H+ + Malonyl-CoA + ACP ⇌ CoA + Malonyl-acyl-carrierprotein-  (cytosol)
   Genes: FD63_RS09440 and FD63_RS04310 and FD63_RS17585
   KEGG R01626

4. butyryl-[acyl-carrier protein]:malonyl-[acyl-carrier-protein] C-acyltransferase (decarboxylating), EC 2.3.1.179, 2.3.1.180, 2.3.1.41
   Butyryl-ACP + Malonyl-acyl-carrierprotein- → CO2 + 3-Oxohexanoyl-[acp] + ACP  (cytosol)
   Genes: (FD63_RS10005 and FD63_RS04305 and FD63_RS08885 and FD63_RS04325) or FD63_RS16200
   KEGG R04952

5. (3R)-3-Hydroxyhexanoyl-[acyl-carrier-protein]:NADP+ oxidoreductase, EC 1.1.1.100, 2.3.1.85, 2.3.1.86
   NADP + D-3-Hydroxyhexanoyl-[acp] ⇌ NADPH + 3-Oxohexanoyl-[acp]  (cytosol)
   Genes: FD63_RS04315 and FD63_RS10915 and FD63_RS01640
   KEGG R04953

6. acetyl-CoA:[acyl-carrier-protein] S-acetyltransferase, EC 2.3.1.179, 2.3.1.180, 2.3.1.38
   Acetyl-CoA + ACP ⇌ CoA + Acetyl-ACP  (cytosol)
   Genes: FD63_RS10005 and FD63_RS08885 and FD63_RS04305 and FD63_RS04325
   KEGG R01624

7. Acyl-[acyl-carrier-protein]:malonyl-[acyl-carrier-protein] C-acyltransferase (decarboxylating), EC 2.3.1.179, 2.3.1.180, 2.3.1.41
   Malonyl-acyl-carrierprotein- + Acetyl-ACP → CO2 + Acetoacetyl-ACP + ACP  (cytosol)
   Genes: (FD63_RS10005 and FD63_RS04305 and FD63_RS08885 and FD63_RS04325) or FD63_RS16200
   KEGG R04355

8. (3R)-3-Hydroxybutanoyl-[acyl-carrier protein]:NADP+ oxidoreductase, EC 1.1.1.100, 2.3.1.85, 2.3.1.86
   NADP + (R)-3-Hydroxybutanoyl-[acyl-carrier protein] ⇌ NADPH + Acetoacetyl-ACP  (cytosol)
   Genes: FD63_RS04315 and FD63_RS01640 and FD63_RS10915
   KEGG R04533

9. fatty-acyl-ACP synthase (n-C14:0ACP), mitochondrial
   H2O + 2 NADP + CO2 + Myristoyl-ACP + ACP → 2 NADPH + 2 H+ + Dodecanoyl-ACP + Malonyl-acyl-carrierprotein-  (cytosol)

10. dodecanoyl-[acyl-carrier-protein]:malonyl-[acyl-carrier-protein] C-acyltransferase (decarboxylating), EC 2.3.1.179, 2.3.1.180, 2.3.1.41
   Dodecanoyl-ACP + Malonyl-acyl-carrierprotein- → CO2 + 3-oxotetradecanoyl-acp + ACP  (cytosol)
   Genes: (FD63_RS10005 and FD63_RS08885 and FD63_RS04305 and FD63_RS04325) or FD63_RS16200
   KEGG R04726

11. (3R)-3-Hydroxytetradecanoyl-[acyl-carrier-protein]:NADP+ oxidoreductase, EC 1.1.1.100, 2.3.1.85, 2.3.1.86
   NADP + HMA ⇌ NADPH + 3-oxotetradecanoyl-acp  (cytosol)
   Genes: FD63_RS04315 and FD63_RS01640 and FD63_RS10915
   KEGG R04566

12. hexanoyl-[acyl-carrier protein]:malonyl-[acyl-carrier-protein] C-acyltransferase (decarboxylating), EC 2.3.1.179, 2.3.1.180, 2.3.1.41
   H+ + Hexanoyl-ACP + Malonyl-acyl-carrierprotein- → CO2 + 3-oxooctanoyl-acp + ACP  (cytosol)
   Genes: (FD63_RS10005 and FD63_RS08885 and FD63_RS04305 and FD63_RS04325) or FD63_RS16200
   KEGG R04957

13. (3R)-3-Hydroxyoctanoyl-[acyl-carrier-protein]:NADP+ oxidoreductase, EC 1.1.1.100, 2.3.1.85, 2.3.1.86
   NADP + (R)-3-Hydroxyoctanoyl-[acyl-carrier protein] ⇌ NADPH + H+ + 3-oxooctanoyl-acp  (cytosol)
   Genes: FD63_RS04315 and FD63_RS10915 and FD63_RS01640
   KEGG R04536

14. Decanoyl-[acyl-carrier protein]:malonyl-[acyl-carrier-protein] C-acyltransferase (decarboxylating), EC 2.3.1.179, 2.3.1.180, 2.3.1.41
   Decanoyl-ACP + Malonyl-acyl-carrierprotein- → CO2 + 3-oxododecanoyl-acp + ACP  (cytosol)
   Genes: (FD63_RS10005 and FD63_RS08885 and FD63_RS04305 and FD63_RS04325) or FD63_RS16200
   KEGG R04963

15. (3R)-3-Hydroxydodecanoyl-[acyl-carrier-protein]:NADP+ oxidoreductase, EC 1.1.1.100, 2.3.1.85, 2.3.1.86
   NADP + D-3-Hydroxydodecanoyl-[acp] ⇌ NADPH + 3-oxododecanoyl-acp  (cytosol)
   Genes: FD63_RS04315 and FD63_RS10915 and FD63_RS01640
   KEGG R04964

16. Tetradecanoyl-[acyl-carrier protein]:malonyl-[acyl-carrier-protein] C-acyltransferase (decarboxylating), EC 2.3.1.179, 2.3.1.180, 2.3.1.41
   Myristoyl-ACP + Malonyl-acyl-carrierprotein- → CO2 + 3-oxohexadecanoyl-acp + ACP  (cytosol)
   Genes: (FD63_RS10005 and FD63_RS04305 and FD63_RS08885 and FD63_RS04325) or FD63_RS16200
   KEGG R04968

17. (3R)-3-Hydroxypalmitoyl-[acyl-carrier-protein]:NADP+ oxidoreductase, EC 1.1.1.100, 2.3.1.85, 2.3.1.86
   NADP + R-3-hydroxypalmitoyl-acyl-carrierprotein- ⇌ NADPH + 3-oxohexadecanoyl-acp  (cytosol)
   Genes: FD63_RS04315 and FD63_RS01640 and FD63_RS10915
   KEGG R04543

18. Octanoyl-[acyl-carrier protein]:malonyl-[acyl-carrier-protein] C-acyltransferase (decarboxylating), EC 2.3.1.179, 2.3.1.180, 2.3.1.41
   Octanoyl-ACP + Malonyl-acyl-carrierprotein- → CO2 + 3-oxodecanoyl-acp + ACP  (cytosol)
   Genes: (FD63_RS10005 and FD63_RS08885 and FD63_RS04305 and FD63_RS04325) or FD63_RS16200
   KEGG R04960

19. (3R)-3-Hydroxydecanoyl-[acyl-carrier-protein]:NADP+ oxidoreductase, EC 1.1.1.100, 2.3.1.85, 2.3.1.86
   NADP + (R)-3-Hydroxydecanoyl-[acyl-carrier protein] ⇌ NADPH + H+ + 3-oxodecanoyl-acp  (cytosol)
   Genes: FD63_RS04315 and FD63_RS01640 and FD63_RS10915
   KEGG R04534

20. fatty-acid--CoA ligase (hexadecenoate), peroxisomal
   ATP + CoA + hexadecenoate → PPi + AMP + Hexadecenoyl-CoA  (cytosol)
   Genes: FD63_RS10340

21. Palmitate:CoA ligase (AMP-forming), EC 6.2.1.3
   ATP + CoA + Palmitate → PPi + AMP + H+ + Palmitoyl-CoA  (cytosol)
   Genes: FD63_RS10340
   KEGG R01280

22. Acetyl-CoA:carbon-dioxide ligase (ADP-forming), EC 6.4.1.2
   ATP + Acetyl-CoA + H2CO3 ⇌ ADP + Phosphate + H+ + Malonyl-CoA  (cytosol)
   Genes: FD63_RS01205
   KEGG R00742

Genes: FD63_RS10005, FD63_RS04305, FD63_RS08885, FD63_RS04325, FD63_RS16200, FD63_RS17920, FD63_RS17050, FD63_RS17055, FD63_RS09440, FD63_RS04310, FD63_RS17585, FD63_RS04315, FD63_RS01640, FD63_RS10915, FD63_RS10340, FD63_RS01205

Subsystem: Fatty acid biosynthesis